Path2Models BMID000000140885: Bisphenol degradation
Organism: Vibrio cholerae serotype O1 (strain ATCC 39315 / El Tor Inaba N16961)
1 reaction and 1 gene.
The model assigns no subsystems; reactions are grouped by the KEGG pathway of their KEGG reaction, so a group may be only a fragment of its pathway. Arrows are two-way because the pipeline did not curate directions.

- H(+) + NADH(2-) + 4'-hydroxyacetophenone ⇌ 4-(1-hydroxyethyl)phenol + NAD(+) in the intracellular. R06891 (EC 1.1.1.-), encoded by VC1147.